Path2Models BMID000000140707: Benzoate degradation
Organism: Pyrococcus yayanosii (strain CH1 / JCM 16557)
2 reactions and 2 genes.
The model assigns no subsystems; reactions are grouped by the KEGG pathway of their KEGG reaction, so a group may be only a fragment of its pathway. Arrows are two-way because the pipeline did not curate directions.

1. Acetyl-CoA:acetyl-CoA C-acetyltransferase (MNXR341_i), EC 2.3.1.16, 2.3.1.9
   CoA + acetoacetyl-CoA(4-) <=> 2 acetyl-CoA(4-)  (intracellular)
   Genes: PYCH_RS00190 [PYCH_00420]

2. Glutaconyl-1-CoA carboxy-lyase (MNXR8533_i), EC 1.3.8.6, 4.1.1.70
   H(+) + trans-glutaconyl-CoA <=> CO(2) + crotonoyl-CoA(4-)  (intracellular)
   Genes: MetaCyc_GHZ0_600_MONOMER

Genes: PYCH_RS00190, MetaCyc_GHZ0_600_MONOMER